Cardiolipin Biosynthesis CL(18:0/16:0/18:2(9Z,12Z)/18:0) (SMP0069400, PW070413)

Organism: Mus musculus
Category: Metabolic

Summary
Cardiolipin (CL) is an important component of the inner mitochondrial membrane where it constitutes about 20% of the total lipid composition. It is essential for the optimal function of numerous enzymes that are involved in mitochondrial energy metabolism (Wikipedia). Cardiolipin biosynthesis occurs mainly in the mitochondria, but there also exists an alternative synthesis route for CDP-diacylglycerol that takes place in the endoplasmic reticulum. This second route may supplement this pathway. All membrane-localized enzymes are coloured dark green in the image. First, dihydroxyacetone phosphate (or glycerone phosphate) from glycolysis is used by the cytosolic enzyme glycerol-3-phosphate dehydrogenase [NAD(+)] to synthesize sn-glycerol 3-phosphate. Second, the mitochondrial outer membrane enzyme glycerol-3-phosphate acyltransferase esterifies an acyl-group to the sn-1 position of sn-glycerol 3-phosphate to form 1-acyl-sn-glycerol 3-phosphate (lysophosphatidic acid or LPA). Third, the enzyme 1-acyl-sn-glycerol-3-phosphate acyltransferase converts LPA into phosphatidic acid (PA or 1,2-diacyl-sn-glycerol 3-phosphate) by esterifying an acyl-group to the sn-2 position of the glycerol backbone. PA is then transferred to the inner mitochondrial membrane to continue cardiolipin synthesis. Fourth, magnesium-dependent phosphatidate cytidylyltransferase catalyzes the conversion of PA into CDP-diacylglycerol. Fifth, CDP-diacylglycerol--glycerol-3-phosphate 3-phosphatidyltransferase synthesizes phosphatidylglycerophosphate (PGP). Sixth, phosphatidylglycerophosphatase and protein-tyrosine phosphatase dephosphorylates PGP to form phosphatidylglycerol (PG). Last, cardiolipin synthase catalyzes the synthesis of cardiolipin by transferring a phosphatidyl group from a second CDP-diacylglycerol to PG. It requires a divalent metal cation cofactor.

Reactions and transport
1. NADH + Dihydroxyacetone phosphate + Hydrogen Ion => NAD + Glycerol 3-phosphate; catalyst: Glycerol-3-phosphate dehydrogenase [NAD(+)], cytoplasmic (Gpd1)
2. Stearoyl-CoA + Glycerol 3-phosphate => Coenzyme A + LPA(18:0/0:0); catalyst: Glycerol-3-phosphate acyltransferase 1, mitochondrial (Gpam)
3. LPA(18:0/0:0) + Palmityl-CoA => Coenzyme A + PA(18:0/16:0); catalyst: 1-acyl-sn-glycerol-3-phosphate acyltransferase epsilon (Agpat5)
4. Transport: PA(18:0/16:0) [Mitochondrial Outer Membrane] => PA(18:0/16:0) [Mitochondrial Inner Membrane]
5. Cytidine triphosphate + PA(18:0/16:0) => Pyrophosphate + CDP-DG(18:0/16:0); catalyst: Phosphatidate cytidylyltransferase 2 (Cds2); EC 2.7.7.41
6. CDP-DG(18:0/16:0) + Glycerol 3-phosphate => Cytidine monophosphate + PGP(18:0/16:0); catalyst: CDP-diacylglycerol--glycerol-3-phosphate 3-phosphatidyltransferase, mitochondrial (Pgs1); EC 2.7.8.5
7. Water + PGP(18:0/16:0) => PG(18:0/16:0) + Phosphate; catalyst: Phosphatidylglycerophosphatase and protein-tyrosine phosphatase 1 (Ptpmt1)
8. PG(18:0/16:0) + CDP-DG(18:2(9Z,12Z)/18:0) => Cytidine monophosphate + CL(18:0/16:0/18:2(9Z,12Z)/18:0); catalyst: Cardiolipin synthase (CMP-forming) (Crls1)

Linked pathways
Glycolysis via Dihydroxyacetone phosphate

Proteins
Glycerol-3-phosphate acyltransferase 1, mitochondrial (Gpam, Q61586); Phosphatidylglycerophosphatase and protein-tyrosine phosphatase 1 (Ptpmt1, Q66GT5); CDP-diacylglycerol--glycerol-3-phosphate 3-phosphatidyltransferase, mitochondrial (Pgs1, Q8BHF7); Phosphatidate cytidylyltransferase 2 (Cds2, Q99L43); 1-acyl-sn-glycerol-3-phosphate acyltransferase epsilon (Agpat5, Q9D1E8); Cardiolipin synthase (CMP-forming) (Crls1, Q80ZM8); Glycerol-3-phosphate dehydrogenase [NAD(+)], cytoplasmic (Gpd1, P13707)

Metabolites
CDP-DG(18:0/16:0); CDP-DG(18:2(9Z,12Z)/18:0); CL(18:0/16:0/18:2(9Z,12Z)/18:0); Coenzyme A; Cytidine monophosphate; Cytidine triphosphate; Dihydroxyacetone phosphate; Glycerol 3-phosphate; Hydrogen Ion; LPA(18:0/0:0); NAD; NADH; PA(18:0/16:0); PG(18:0/16:0); PGP(18:0/16:0); Palmityl-CoA; Phosphate; Pyrophosphate; Stearoyl-CoA; Water